One subsystem of Stanieria-Cyanosphaera (paromita98/RECONSTRUCTION-OF-GENOME-SCALE-METABOLIC-MODEL), a genome-scale metabolic model of Stanieria cyanosphaera: 96 reactions and 9 genes.

1. Butanoate:CoA ligase (AMP-forming), EC 6.2.1.3
   ATP + CoA + Butyrate → PPi + H+ + AMP + Butyryl-CoA  (cytosol)

2. Palmitate:CoA ligase (AMP-forming), EC 6.2.1.3
   ATP + CoA + Palmitate → PPi + H+ + AMP + Palmitoyl-CoA  (cytosol)

3. FACOAL140(ISO), EC 6.2.1.3
   ATP + CoA + fa1 → PPi + AMP + fa1coa  (cytosol)

4. FACOAL150(anteiso), EC 6.2.1.3
   ATP + CoA + fa4 → PPi + AMP + fa4coa  (cytosol)

5. FACOAL150(ISO), EC 6.2.1.3
   ATP + CoA + fa3 → PPi + AMP + fa3coa  (cytosol)

6. FACOAL160(ISO), EC 6.2.1.3
   ATP + CoA + fa6 → PPi + AMP + fa6coa  (cytosol)

7. FACOAL170(anteiso), EC 6.2.1.3
   ATP + CoA + fa12 → PPi + AMP + fa12coa  (cytosol)

8. FACOAL170(ISO), EC 6.2.1.3
   ATP + CoA + fa11 → PPi + AMP + fa11coa  (cytosol)

9. Dodecanoyl-[acyl-carrier protein]:malonyl-CoA C-acyltransferase(decarboxylating, oxoacyl- and enoyl-reducing), EC 2.3.1.86
   H+ + NADH + (2E)-Dodecenoyl-[acp] → NAD + Dodecanoyl-ACP  (cytosol)
   Genes: NC_019748_1_245773_247245 or NC_019748_1_2806645_2807409

10. dodecanoyl-[acyl-carrier-protein]:malonyl-[acyl-carrier-protein] C-acyltransferase (decarboxylating), EC 2.3.1.179, 2.3.1.41
   H+ + Dodecanoyl-ACP + Malonyl-acyl-carrierprotein- → CO2 + 3-oxotetradecanoyl-acp + ACP  (cytosol)
   Genes: NC_019748_1_1023802_1025031 or NC_019748_1_1466437_1467402 or NC_019748_1_245773_247245

11. (3R)-3-Hydroxytetradecanoyl-[acyl-carrier-protein]:NADP+ oxidoreductase, EC 2.3.1.86
   NADP + HMA ⇌ H+ + NADPH + 3-oxotetradecanoyl-acp  (cytosol)
   Genes: NC_019748_1_245773_247245 or NC_019748_1_2458423_2459154

12. Dodecanoyl-[acyl-carrier-protein] hydrolase, EC 3.1.2.21
   H2O + Dodecanoyl-ACP → H+ + ACP + ddca  (cytosol)
   Genes: NC_019748_1_3321211_3323508 or NC_019748_1_4736581_4734368 or NC_019765_1_283490_285493 or NC_019765_1_302594_305059

13. acyl-coenzyme A ligase, EC 6.2.1.3
   ATP + CoA + ddca → PPi + H+ + AMP + Lauroyl-CoA  (cytosol)

14. (3R)-3-Hydroxybutanoyl-[acyl-carrier-protein] hydro-lyase, EC 4.2.1.59, 4.2.1.58, 4.2.1.60, 4.2.1.61
   (R)-3-Hydroxybutanoyl-[acyl-carrier protein] → H2O + But-2-enoyl-[acyl-carrier protein]  (cytosol)

15. Butyryl-[acyl-carrier protein]:malonyl-CoA C-acyltransferase(decarboxylating, oxoacyl- and enoyl-reducing), EC 2.3.1.86
   H+ + NADH + But-2-enoyl-[acyl-carrier protein] → NAD + Butyryl-ACP  (cytosol)
   Genes: NC_019748_1_245773_247245 or NC_019748_1_2806645_2807409

16. butyryl-[acyl-carrier protein]:malonyl-[acyl-carrier-protein] C-acyltransferase (decarboxylating), EC 2.3.1.179, 2.3.1.41
   H+ + Butyryl-ACP + Malonyl-acyl-carrierprotein- → CO2 + 3-Oxohexanoyl-[acp] + ACP  (cytosol)
   Genes: NC_019748_1_1023802_1025031 or NC_019748_1_1466437_1467402 or NC_019748_1_245773_247245

17. (3R)-3-Hydroxyhexanoyl-[acyl-carrier-protein]:NADP+ oxidoreductase, EC 2.3.1.86
   NADP + D-3-Hydroxyhexanoyl-[acp] ⇌ H+ + NADPH + 3-Oxohexanoyl-[acp]  (cytosol)
   Genes: NC_019748_1_245773_247245 or NC_019748_1_2458423_2459154

18. 3-hydroxyacyl-[acyl-carrier-protein] dehydratase (n-C4:0), EC 4.2.1.59, 4.2.1.58, 4.2.1.60, 4.2.1.61
   (R)-3-Hydroxyacyl-[acyl-carrier protein] ⇌ H2O + But-2-enoyl-[acyl-carrier protein]  (cytosol)

19. (3R)-3-Hydroxybutanoyl-[acyl-carrier-protein] hydro-lyase, EC 2.3.1.86
   D-3-Hydroxyhexanoyl-[acp] ⇌ H2O + (2E)-Hexenoyl-[acp]  (cytosol)
   Genes: NC_019748_1_245773_247245

20. Hexanoyl-[acyl-carrier protein]:malonyl-CoA C-acyltransferase(decarboxylating, oxoacyl- and enoyl-reducing), EC 2.3.1.86
   H+ + NADH + (2E)-Hexenoyl-[acp] → NAD + Hexanoyl-ACP  (cytosol)
   Genes: NC_019748_1_245773_247245 or NC_019748_1_2806645_2807409

21. hexanoyl-[acyl-carrier protein]:malonyl-[acyl-carrier-protein] C-acyltransferase (decarboxylating), EC 2.3.1.179, 2.3.1.41
   H+ + Hexanoyl-ACP + Malonyl-acyl-carrierprotein- → CO2 + 3-oxooctanoyl-acp + ACP  (cytosol)
   Genes: NC_019748_1_1023802_1025031 or NC_019748_1_1466437_1467402 or NC_019748_1_245773_247245

22. (3R)-3-Hydroxyoctanoyl-[acyl-carrier-protein]:NADP+ oxidoreductase, EC 2.3.1.86
   NADP + (R)-3-Hydroxyoctanoyl-[acyl-carrier protein] ⇌ H+ + NADPH + 3-oxooctanoyl-acp  (cytosol)
   Genes: NC_019748_1_245773_247245 or NC_019748_1_2458423_2459154

23. (3R)-3-Hydroxypalmitoyl-[acyl-carrier-protein] hydro-lyase, EC 2.3.1.86
   R-3-hydroxypalmitoyl-acyl-carrierprotein- ⇌ H2O + (2E)-Hexadecenoyl-[acp]  (cytosol)
   Genes: NC_019748_1_245773_247245

24. Hexadecanoyl-[acyl-carrier protein]:malonyl-CoA C-acyltransferase(decarboxylating, oxoacyl- and enoyl-reducing), EC 2.3.1.86
   H+ + NADH + (2E)-Hexadecenoyl-[acp] → NAD + hexadecanoyl-acp  (cytosol)
   Genes: NC_019748_1_245773_247245 or NC_019748_1_2806645_2807409

25. trans hexadecenoyl-[acp] reductase, EC 1.3.1.9
   H+ + NADH + (2E)-Hexadecenoyl-[acp] → NAD + Palmitoyl-ACP  (cytosol)
   Genes: NC_019748_1_2806645_2807409

26. 3-oxoacyl-[acyl-carrier-protein] synthase (n-C18:0), EC 2.3.1.179, 2.3.1.41
   H+ + Malonyl-acyl-carrierprotein- + Palmitoyl-ACP → CO2 + ACP + 3-Oxooctadecanoyl-[acyl-carrier protein]  (cytosol)
   Genes: NC_019748_1_1023802_1025031

27. 3-oxoacyl-[acyl-carrier-protein] reductase (n-C18:0), EC 1.1.1.100
   H+ + NADPH + 3-Oxooctadecanoyl-[acyl-carrier protein] ⇌ NADP + R-3-Hydroxyoctadecanoyl-acyl-carrierprotein-  (cytosol)
   Genes: NC_019748_1_2458423_2459154

28. 3-hydroxyacyl-[acyl-carrier-protein] dehydratase (n-C18:0), EC 4.2.1.59, 4.2.1.58, 4.2.1.60, 4.2.1.61
   R-3-Hydroxyoctadecanoyl-acyl-carrierprotein- → H2O + trans-octadec-2-enoyl-[acyl-carrier protein]  (cytosol)

29. (3R)-3-Hydroxybutanoyl-[acyl-carrier-protein] hydro-lyase, EC 2.3.1.86
   (R)-3-Hydroxyoctanoyl-[acyl-carrier protein] → H2O + (2E)-Octenoyl-[acp]  (cytosol)
   Genes: NC_019748_1_245773_247245

30. Octanoyl-[acyl-carrier protein]:malonyl-CoA C-acyltransferase(decarboxylating, oxoacyl- and enoyl-reducing), EC 2.3.1.86
   H+ + NADH + (2E)-Octenoyl-[acp] → NAD + Octanoyl-ACP  (cytosol)
   Genes: NC_019748_1_245773_247245 or NC_019748_1_2806645_2807409

31. Octanoyl-[acyl-carrier protein]:malonyl-[acyl-carrier-protein] C-acyltransferase (decarboxylating), EC 2.3.1.179, 2.3.1.41
   H+ + Octanoyl-ACP + Malonyl-acyl-carrierprotein- → CO2 + 3-oxodecanoyl-acp + ACP  (cytosol)
   Genes: NC_019748_1_1023802_1025031 or NC_019748_1_1466437_1467402 or NC_019748_1_245773_247245

32. (3R)-3-Hydroxydecanoyl-[acyl-carrier-protein]:NADP+ oxidoreductase, EC 2.3.1.86
   H+ + NADPH + 3-oxodecanoyl-acp → NADP + (R)-3-Hydroxydecanoyl-[acyl-carrier protein]  (cytosol)
   Genes: NC_019748_1_245773_247245 or NC_019748_1_2458423_2459154

33. (3R)-3-Hydroxybutanoyl-[acyl-carrier-protein] hydro-lyase, EC 2.3.1.86
   (R)-3-Hydroxydecanoyl-[acyl-carrier protein] ⇌ H2O + (2E)-Decenoyl-[acp]  (cytosol)
   Genes: NC_019748_1_245773_247245

34. Decanoyl-[acyl-carrier protein]:malonyl-CoA C-acyltransferase(decarboxylating, oxoacyl- and enoyl-reducing), EC 2.3.1.86
   H+ + NADH + (2E)-Decenoyl-[acp] → NAD + Decanoyl-ACP  (cytosol)
   Genes: NC_019748_1_245773_247245 or NC_019748_1_2806645_2807409

35. Decanoyl-[acyl-carrier protein]:malonyl-[acyl-carrier-protein] C-acyltransferase (decarboxylating), EC 2.3.1.179, 2.3.1.41
   H+ + Decanoyl-ACP + Malonyl-acyl-carrierprotein- → CO2 + 3-oxododecanoyl-acp + ACP  (cytosol)
   Genes: NC_019748_1_1023802_1025031 or NC_019748_1_1466437_1467402 or NC_019748_1_245773_247245

36. (3R)-3-Hydroxydodecanoyl-[acyl-carrier-protein]:NADP+ oxidoreductase, EC 2.3.1.86
   NADP + D-3-Hydroxydodecanoyl-[acp] ⇌ H+ + NADPH + 3-oxododecanoyl-acp  (cytosol)
   Genes: NC_019748_1_245773_247245 or NC_019748_1_2458423_2459154

37. fatty-acyl-ACP hydrolase, EC 3.1.2.14
   H2O + Decanoyl-ACP → H+ + ACP + Decanoate  (cytosol)

38. fatty-acid--CoA ligase (decanoate), peroxisomal, EC 6.2.1.3
   ATP + CoA + Decanoate → PPi + H+ + AMP + Decanoyl-CoA  (cytosol)

39. fatty-acyl-ACP hydrolase, EC 3.1.2.14
   H2O + Octanoyl-ACP → H+ + ACP + octanoate  (cytosol)

40. octanoyl-CoA ligase, EC 6.2.1.3
   ATP + CoA + octanoate → PPi + H+ + AMP + Octanoyl-CoA  (cytosol)

41. (3R)-3-Hydroxypalmitoyl-[acyl-carrier-protein] hydro-lyase, EC 2.3.1.86
   HMA ⇌ H2O + (2E)-Tetradecenoyl-[acp]  (cytosol)
   Genes: NC_019748_1_245773_247245

42. Tetradecanoyl-[acyl-carrier protein]:malonyl-CoA C-acyltransferase(decarboxylating, oxoacyl- and enoyl-reducing), EC 2.3.1.86
   H+ + NADH + (2E)-Tetradecenoyl-[acp] → NAD + Myristoyl-ACP  (cytosol)
   Genes: NC_019748_1_245773_247245 or NC_019748_1_2806645_2807409

43. Tetradecanoyl-[acyl-carrier protein]:malonyl-[acyl-carrier-protein] C-acyltransferase (decarboxylating), EC 2.3.1.179, 2.3.1.41
   H+ + Myristoyl-ACP + Malonyl-acyl-carrierprotein- → CO2 + 3-oxohexadecanoyl-acp + ACP  (cytosol)
   Genes: NC_019748_1_1023802_1025031 or NC_019748_1_1466437_1467402 or NC_019748_1_245773_247245

44. (3R)-3-Hydroxypalmitoyl-[acyl-carrier-protein]:NADP+ oxidoreductase, EC 2.3.1.86
   NADP + R-3-hydroxypalmitoyl-acyl-carrierprotein- ⇌ H+ + NADPH + 3-oxohexadecanoyl-acp  (cytosol)
   Genes: NC_019748_1_245773_247245 or NC_019748_1_2458423_2459154

45. fatty-acyl-ACP hydrolase, EC 3.1.2.14
   H2O + Myristoyl-ACP → H+ + ACP + Myristic acid  (cytosol)

46. acyl-coenzyme A ligase, EC 6.2.1.3
   ATP + CoA + Myristic acid → PPi + H+ + AMP + Myristoyl-CoA  (cytosol)

47. (3R)-3-Hydroxybutanoyl-[acyl-carrier protein]:NADP+ oxidoreductase, EC 2.3.1.86
   NADP + (R)-3-Hydroxybutanoyl-[acyl-carrier protein] ⇌ H+ + NADPH + Acetoacetyl-ACP  (cytosol)
   Genes: NC_019748_1_245773_247245 or NC_019748_1_2458423_2459154

48. acyl-[acyl-carrier-protein]:NAD+ oxidoreductase, EC 1.3.1.9
   H+ + NADH + trans-2,3-Dehydroacyl-[acyl-carrier protein] → NAD + Acyl-[acyl-carrier protein]  (cytosol)
   Genes: NC_019748_1_2806645_2807409

49. (3R)-3-Hydroxypalmitoyl-[acyl-carrier protein] hydro-lyase, EC 4.2.1.59, 4.2.1.58, 4.2.1.60, 4.2.1.61
   R-3-hydroxypalmitoyl-acyl-carrierprotein- ⇌ H2O + 2-Hexadecenoyl-[acyl-carrier protein]  (cytosol)

50. rxn07579, EC 1.3.1.9
   H+ + NADH + (2E)-Octadecenoyl-[acp] → NAD + Stearoyl-[acyl-carrier protein]  (cytosol)
   Genes: NC_019748_1_2806645_2807409

51. RXN-9548, EC 3.1.2.14
   H2O + Stearoyl-[acyl-carrier protein] → H+ + ACP + ocdca  (cytosol)

52. acyl-coenzyme A ligase, EC 6.2.1.3
   ATP + CoA + ocdca → PPi + H+ + AMP + strcoa  (cytosol)

53. 3-oxoacyl-[acyl-carrier-protein] synthase (n-C12:1), EC 2.3.1.179, 2.3.1.41
   H+ + Malonyl-acyl-carrierprotein- + cis-dec-3-enoyl-[acyl-carrier protein] → CO2 + ACP + 3-oxo-cis-dodec-5-enoyl-[acyl-carrier protein]  (cytosol)
   Genes: NC_019748_1_1023802_1025031

54. 3-oxoacyl-[acyl-carrier-protein] reductase (n-C12:1), EC 1.1.1.100
   H+ + NADPH + 3-oxo-cis-dodec-5-enoyl-[acyl-carrier protein] ⇌ NADP + (R)-3-hydroxy-cis-dodec-5-enoyl-[acyl-carrier protein]  (cytosol)
   Genes: NC_019748_1_2458423_2459154

55. 3-hydroxyacyl-[acyl-carrier-protein] dehydratase (n-C12:1), EC 4.2.1.59, 4.2.1.58, 4.2.1.60, 4.2.1.61
   (R)-3-hydroxy-cis-dodec-5-enoyl-[acyl-carrier protein] → H2O + trans-3-cis-5-dodecenoyl-[acyl-carrier protein]  (cytosol)

56. enoyl-[acyl-carrier-protein] reductase (NADH) (n-C12:1), EC 1.3.1.9
   H+ + NADH + trans-3-cis-5-dodecenoyl-[acyl-carrier protein] ⇌ NAD + cis-dodec-5-enoyl-[acyl-carrier protein]  (cytosol)
   Genes: NC_019748_1_2806645_2807409

57. 3-oxoacyl-[acyl-carrier-protein] synthase (n-C14:1), EC 2.3.1.179, 2.3.1.41
   H+ + Malonyl-acyl-carrierprotein- + cis-dodec-5-enoyl-[acyl-carrier protein] → CO2 + ACP + 3-oxo-cis-myristol-7-eoyl-[acyl-carrier protein]  (cytosol)
   Genes: NC_019748_1_1023802_1025031

58. 3-oxoacyl-[acyl-carrier-protein] reductase (n-C14:1), EC 1.1.1.100
   H+ + NADPH + 3-oxo-cis-myristol-7-eoyl-[acyl-carrier protein] ⇌ NADP + (R)-3-hydroxy-cis-myristol-7-eoyl-[acyl-carrier protein]  (cytosol)
   Genes: NC_019748_1_2458423_2459154

59. 3-hydroxyacyl-[acyl-carrier-protein] dehydratase (n-C14:1), EC 4.2.1.59, 4.2.1.58, 4.2.1.60, 4.2.1.61
   (R)-3-hydroxy-cis-myristol-7-eoyl-[acyl-carrier protein] → H2O + trans-3-cis-7-myristoleoyl-[acyl-carrier protein]  (cytosol)

60. enoyl-[acyl-carrier-protein] reductase (NADH) (n-C14:1), EC 1.3.1.9
   H+ + NADH + trans-3-cis-7-myristoleoyl-[acyl-carrier protein] ⇌ NAD + Tetradecenoyl-ACP  (cytosol)
   Genes: NC_019748_1_2806645_2807409

61. 3-oxoacyl-[acyl-carrier-protein] synthase (n-C16:1), EC 2.3.1.179, 2.3.1.41
   H+ + Malonyl-acyl-carrierprotein- + Tetradecenoyl-ACP → CO2 + ACP + 3-oxo-cis-palm-9-eoyl-[acyl-carrier protein]  (cytosol)
   Genes: NC_019748_1_1023802_1025031

62. 3-oxoacyl-[acyl-carrier-protein] reductase (n-C16:1), EC 1.1.1.100
   H+ + NADPH + 3-oxo-cis-palm-9-eoyl-[acyl-carrier protein] ⇌ NADP + (R)-3-hydroxy-cis-palm-9-eoyl-[acyl-carrier protein]  (cytosol)
   Genes: NC_019748_1_2458423_2459154

63. 3-hydroxyacyl-[acyl-carrier-protein] dehydratase (n-C16:1), EC 4.2.1.59, 4.2.1.58, 4.2.1.60, 4.2.1.61
   (R)-3-hydroxy-cis-palm-9-eoyl-[acyl-carrier protein] → H2O + trans-3-cis-9-palmitoleoyl-[acyl-carrier protein]  (cytosol)

64. enoyl-[acyl-carrier-protein] reductase (NADH) (n-C16:1), EC 1.3.1.9
   H+ + NADH + trans-3-cis-9-palmitoleoyl-[acyl-carrier protein] ⇌ NAD + Hexadecenoyl-ACP  (cytosol)
   Genes: NC_019748_1_2806645_2807409

65. 3-oxoacyl-[acyl-carrier-protein] synthase (n-C18:1), EC 2.3.1.179, 2.3.1.41
   H+ + Malonyl-acyl-carrierprotein- + Hexadecenoyl-ACP → CO2 + ACP + 3-oxo-cis-vacc-11-enoyl-[acyl-carrier protein]  (cytosol)
   Genes: NC_019748_1_1023802_1025031

66. 3-oxoacyl-[acyl-carrier-protein] reductase (n-C18:1), EC 1.1.1.100
   H+ + NADPH + 3-oxo-cis-vacc-11-enoyl-[acyl-carrier protein] ⇌ NADP + (R)-3-hydroxy-cis-vacc-11-enoyl-[acyl-carrier protein]  (cytosol)
   Genes: NC_019748_1_2458423_2459154

67. 3-hydroxyacyl-[acyl-carrier-protein] dehydratase (n-C18:1), EC 4.2.1.59, 4.2.1.58, 4.2.1.60, 4.2.1.61
   (R)-3-hydroxy-cis-vacc-11-enoyl-[acyl-carrier protein] → H2O + trans-3-cis-11-vacceoyl-[acyl-carrier protein]  (cytosol)

68. enoyl-[acyl-carrier-protein] reductase (NADH) (n-C18:1), EC 1.3.1.9
   H+ + NADH + trans-3-cis-11-vacceoyl-[acyl-carrier protein] ⇌ NAD + Octadecenoyl-ACP  (cytosol)
   Genes: NC_019748_1_2806645_2807409

69. fatty-acid-CoA ligase (decanoate transport via vectoral Co-A coupling), EC 6.2.1.3
   ATP [cytosol] + CoA [cytosol] + H+ [extracellular space] + Decanoate [extracellular space] → PPi [cytosol] + 2 H+ [cytosol] + AMP [cytosol] + Decanoyl-CoA [cytosol]

70. fatty-acid-CoA ligase (dodecanoate transport via vectoral Co-A coupling), EC 6.2.1.3
   ATP [cytosol] + CoA [cytosol] + H+ [extracellular space] + ddca [extracellular space] → PPi [cytosol] + 2 H+ [cytosol] + AMP [cytosol] + Lauroyl-CoA [cytosol]

71. fatty-acid-CoA ligase (tetradecanoate transport via vectoral Co-A coupling), EC 6.2.1.3
   ATP [cytosol] + CoA [cytosol] + H+ [extracellular space] + Myristic acid [extracellular space] → PPi [cytosol] + 2 H+ [cytosol] + AMP [cytosol] + Myristoyl-CoA [cytosol]

72. fatty-acid-CoA ligase (tetradecenoate transport via vectoral Co-A coupling), EC 6.2.1.3
   ATP [cytosol] + CoA [cytosol] + H+ [extracellular space] + tetradecenoate [extracellular space] → PPi [cytosol] + H+ [cytosol] + AMP [cytosol] + Tetradecenoyl-CoA [cytosol]

73. fatty-acid-CoA ligase (hexadecanoate transport via vectoral Co-A coupling), EC 6.2.1.3
   ATP [cytosol] + CoA [cytosol] + H+ [extracellular space] + Palmitate [extracellular space] → PPi [cytosol] + 2 H+ [cytosol] + AMP [cytosol] + Palmitoyl-CoA [cytosol]

74. fatty-acid-CoA ligase (hexadecenoate transport via vectoral Co-A coupling), EC 6.2.1.3
   ATP [cytosol] + CoA [cytosol] + H+ [extracellular space] + hexadecenoate [extracellular space] → PPi [cytosol] + H+ [cytosol] + AMP [cytosol] + Hexadecenoyl-CoA [cytosol]

75. fatty-acid-CoA ligase (octadecanoate transport via vectoral Co-A coupling), EC 6.2.1.3
   ATP [cytosol] + CoA [cytosol] + H+ [extracellular space] + ocdca [extracellular space] → PPi [cytosol] + 2 H+ [cytosol] + AMP [cytosol] + strcoa [cytosol]

76. fatty-acid-CoA ligase (octadecenoate transport via vectoral Co-A coupling), EC 6.2.1.3
   ATP [cytosol] + CoA [cytosol] + H+ [extracellular space] + octadecenoate [extracellular space] → PPi [cytosol] + H+ [cytosol] + AMP [cytosol] + Octadecenoyl-CoA [cytosol]

77. fatty-acid-CoA ligase (hexanoate transport via vectoral Co-A coupling), EC 6.2.1.3
   ATP [cytosol] + CoA [cytosol] + H+ [extracellular space] + Hexanoate [extracellular space] → PPi [cytosol] + 2 H+ [cytosol] + AMP [cytosol] + Hexanoyl-CoA [cytosol]

78. fatty-acid-CoA ligase (octanoate transport via vectoral Co-A coupling), EC 6.2.1.3
   ATP [cytosol] + CoA [cytosol] + H+ [extracellular space] + octanoate [extracellular space] → PPi [cytosol] + 2 H+ [cytosol] + AMP [cytosol] + Octanoyl-CoA [cytosol]

79. fatty-acid--CoA ligase (octadecynoate), EC 6.2.1.3
   ATP + CoA + octadecynoate → PPi + AMP + Octadecynoyl-CoA  (cytosol)

80. fatty-acyl-ACP hydrolase, EC 3.1.2.14
   H2O + Octadecanoyl-ACP → H+ + ACP + ocdca  (cytosol)

81. fatty-acid--CoA ligase (Iso-C16:1), EC 6.2.1.3
   ATP + CoA + Fatty acid (Iso-C16:1) ⇌ PPi + H+ + AMP + Iso-C16:1 CoA  (cytosol)

82. fatty-acid--CoA ligase (anteiso-C17:1), EC 6.2.1.3
   ATP + CoA + Fatty acid (Anteiso-C17:1) ⇌ PPi + H+ + AMP + Anteiso-C17:1 CoA  (cytosol)

83. fatty-acid--CoA ligase (Iso-C17:1), EC 6.2.1.3
   ATP + CoA + Fatty acid (Iso-C17:1) ⇌ PPi + H+ + AMP + Iso-C17:1 CoA  (cytosol)

84. fatty-acid--CoA ligase (Iso-C14:0), EC 6.2.1.3
   ATP + CoA + fa1 → PPi + AMP + Iso-C14:0 CoA  (cytosol)

85. fatty-acid--CoA ligase (anteiso-C15:0), EC 6.2.1.3
   ATP + CoA + fa4 → PPi + AMP + Anteiso-C15:0 CoA  (cytosol)

86. fatty-acid--CoA ligase (Iso-C15:0), EC 6.2.1.3
   ATP + CoA + fa3 → PPi + AMP + Iso-C15:0 CoA  (cytosol)

87. fatty-acid--CoA ligase (Iso-C16:0), EC 6.2.1.3
   ATP + CoA + fa6 → PPi + AMP + Iso-C16:0 CoA  (cytosol)

88. fatty-acid--CoA ligase (Iso-C17:0), EC 6.2.1.3
   ATP + CoA + fa11 → PPi + AMP + Iso-C17:0 CoA  (cytosol)

89. acyl coa transferase (c18:1(c9)), EC 6.2.1.3
   ATP + CoA + Oleate → PPi + H+ + AMP + cis-octadec-9-enoyl-coa  (cytosol)

90. b-ketoacyl synthetase (Iso-C14:0), EC 2.3.1.179, 2.3.1.41
   12 H+ + 8 NADPH + 4 Malonyl-acyl-carrierprotein- + Iso-C6:0 ACP → 4 H2O + 4 CO2 + 8 NADP + 4 ACP + Iso-C14:0 ACP  (cytosol)
   Genes: NC_019748_1_1023802_1025031

91. b-ketoacyl synthetase (Iso-C15:0), EC 2.3.1.179, 2.3.1.41
   12 H+ + 8 NADPH + 4 Malonyl-acyl-carrierprotein- + Iso-C7:0 ACP → 4 H2O + 4 CO2 + 8 NADP + 4 ACP + iso-C15:0 ACP  (cytosol)
   Genes: NC_019748_1_1023802_1025031

92. b-ketoacyl synthetase (C15:0), EC 2.3.1.179, 2.3.1.41
   15 H+ + 10 NADPH + 5 Malonyl-acyl-carrierprotein- + Fatty Acid (n-C5:0 ACP) → 5 H2O + 5 CO2 + 10 NADP + 5 ACP + pentadecanoyl-ACP (n-C15:0ACP)  (cytosol)
   Genes: NC_019748_1_1023802_1025031

93. b-ketoacyl synthetase (Iso-C16:0), EC 2.3.1.179, 2.3.1.41
   15 H+ + 10 NADPH + 5 Malonyl-acyl-carrierprotein- + Iso-C6:0 ACP → 5 H2O + 5 CO2 + 10 NADP + 5 ACP + Iso-C16:0 ACP  (cytosol)
   Genes: NC_019748_1_1023802_1025031

94. b-ketoacyl synthetase (C17:0), EC 2.3.1.179, 2.3.1.41
   18 H+ + 12 NADPH + 6 Malonyl-acyl-carrierprotein- + Fatty Acid (n-C5:0 ACP) → 6 H2O + 6 CO2 + 12 NADP + 6 ACP + heptadecanoyl-ACP (n-C17:0ACP)  (cytosol)
   Genes: NC_019748_1_1023802_1025031

95. MALONYL-ACPDECARBOX-RXN, EC 2.3.1.179, 2.3.1.41
   H+ + Malonyl-acyl-carrierprotein- → CO2 + Acetyl-ACP  (cytosol)
   Genes: NC_019748_1_1023802_1025031

96. Acyl-[acyl-carrier-protein]:malonyl-[acyl-carrier-protein] C-acyltransferase (decarboxylating), EC 2.3.1.179, 2.3.1.41
   H+ + Malonyl-acyl-carrierprotein- + Acetyl-ACP → CO2 + Acetoacetyl-ACP + ACP  (cytosol)
   Genes: NC_019748_1_1023802_1025031 or NC_019748_1_1466437_1467402 or NC_019748_1_245773_247245

Genes: NC_019748_1_245773_247245, NC_019748_1_2806645_2807409, NC_019748_1_2458423_2459154, NC_019748_1_1023802_1025031, NC_019748_1_1466437_1467402, NC_019748_1_3321211_3323508, NC_019748_1_4736581_4734368, NC_019765_1_283490_285493, NC_019765_1_302594_305059

Subsystem: stearate biosynthesis II (bacteria and plants)